Inositol phosphate metabolism - Haemophilus influenzae 477
KEGG pathway hiw00562
Organism: Haemophilus influenzae 477 (Prokaryotes > Bacteria > other Gammaproteobacteria > Haemophilus)
Derived from the reference map by orthology, which does not show that the pathway is active here.
Class: Metabolism > Carbohydrate metabolism

Reactions:
* 1D-myo-Inositol 3-phosphate => myo-Inositol. 1D-myo-Inositol 3-phosphate + H2O <=> myo-Inositol + Orthophosphate (R01187, EC 3.1.3.25). Catalysed by myo-inositol-1(or 4)-monophosphatase: suhB (NTHI477_00771).
* Inositol 1-phosphate => myo-Inositol. Inositol 1-phosphate + H2O <=> myo-Inositol + Orthophosphate (R01185, EC 3.1.3.25). Catalysed by myo-inositol-1(or 4)-monophosphatase: suhB.
* Glycerone phosphate => D-Glyceraldehyde 3-phosphate. D-Glyceraldehyde 3-phosphate <=> Glycerone phosphate (R01015, EC 5.3.1.1). Catalysed by triosephosphate isomerase (TIM): tpiA (NTHI477_01776).
* myo-Inositol 4-phosphate => myo-Inositol. myo-Inositol 4-phosphate + H2O <=> myo-Inositol + Orthophosphate (R01186, EC 3.1.3.25). Catalysed by myo-inositol-1(or 4)-monophosphatase: suhB.
